One subsystem of AGORA2 Salmonella enterica subsp enterica serovar Agona str 31 H 09, a genome-scale metabolic model of Salmonella enterica subsp enterica serovar Agona str 31 H 09, version 2.01: 131 reactions and 11 genes.

1. 2-methylpropionyl-ACPmalonyl-[acyl-carrier-protein] C-acyltransferase (decarboxylating), EC 2.3.1.41
   2-methylpropionyl-ACP,isobutyryl-ACP + proton + Malonyl-[acyl-carrier protein] => 4-methyl-3-oxo-pentanoyl-ACP + acyl carrier protein + Carbon dioxide  (cytosol)
   Genes: SA31_RS20575 and SA31_RS20555
   MetaNetX MNXR47568

2. 4-methyl-3-oxo-pentanoyl-ACPNADP+ oxidoreductase, EC 1.1.1.100
   4-methyl-3-oxo-pentanoyl-ACP + proton + Nicotinamide adenine dinucleotide phosphate - reduced <=> 4-methyl-3-hydroxy-pentanoyl-ACP + Nicotinamide adenine dinucleotide phosphate  (cytosol)
   Genes: SA31_RS20565
   MetaNetX MNXR27684

3. 3-methylbutanoyl-ACPmalonyl-[acyl-carrier-protein] C-acyltransferase (decarboxylating), EC 2.3.1.41
   3-methylbutanoyl-ACP,isovaleryl-ACP + proton + Malonyl-[acyl-carrier protein] => 5-methyl-3-oxo-hexanoyl-ACP + acyl carrier protein + Carbon dioxide  (cytosol)
   Genes: SA31_RS20555 and SA31_RS20575
   MetaNetX MNXR47561

4. 5-methyl-3-oxo-hexanoyl-ACPNADP+ oxidoreductase, EC 1.1.1.100
   5-methyl-3-oxo-hexanoyl-ACP + proton + Nicotinamide adenine dinucleotide phosphate - reduced <=> 5-methyl-3-hydroxy-hexanoyl-ACP + Nicotinamide adenine dinucleotide phosphate  (cytosol)
   Genes: SA31_RS20565
   MetaNetX MNXR27659

5. 5-methyl-3-hydroxy-hexanoyl-ACP hydro-lyase, EC 4.2.1.59
   5-methyl-3-hydroxy-hexanoyl-ACP => 5-methyl-trans-hex-2-enoyl-ACP + Water  (cytosol)
   MetaNetX MNXR27660

6. 5-methyl-trans-hex-2-enoyl-ACPNAD+ oxidoreductase (A-specific), EC 1.3.1.9
   5-methyl-trans-hex-2-enoyl-ACP + proton + Nicotinamide adenine dinucleotide - reduced => 5-methyl-hexanoyl-ACP + Nicotinamide adenine dinucleotide  (cytosol)
   Genes: SA31_RS17870
   MetaNetX MNXR27713

7. 5-methyl-hexanoyl-ACPmalonyl-[acyl-carrier-protein] C-acyltransferase (decarboxylating), EC 2.3.1.41
   5-methyl-hexanoyl-ACP + proton + Malonyl-[acyl-carrier protein] => 7-methyl-3-oxo-octanoyl-ACP + acyl carrier protein + Carbon dioxide  (cytosol)
   Genes: SA31_RS20555 and SA31_RS20575
   MetaNetX MNXR47562

8. 7-methyl-3-oxo-octanoyl-ACPNADP+ oxidoreductase, EC 1.1.1.100
   7-methyl-3-oxo-octanoyl-ACP + proton + Nicotinamide adenine dinucleotide phosphate - reduced <=> 7-methyl-3-hydroxy-octanoyl-ACP + Nicotinamide adenine dinucleotide phosphate  (cytosol)
   Genes: SA31_RS20565
   MetaNetX MNXR27663

9. 7-methyl-3-hydroxy-octanoyl-ACP hydro-lyase, EC 4.2.1.59
   7-methyl-3-hydroxy-octanoyl-ACP => 7-methyl-trans-oct-2-enoyl-ACP + Water  (cytosol)
   MetaNetX MNXR27664

10. 7-methyl-trans-oct-2-enoyl-ACPNAD+ oxidoreductase (A-specific), EC 1.3.1.9
   7-methyl-trans-oct-2-enoyl-ACP + proton + Nicotinamide adenine dinucleotide - reduced => 7-methyl-octanoyl-ACP + Nicotinamide adenine dinucleotide  (cytosol)
   Genes: SA31_RS17870
   MetaNetX MNXR27714

11. 7-methyl-octanoyl-ACPmalonyl-[acyl-carrier-protein] C-acyltransferase (decarboxylating), EC 2.3.1.41
   7-methyl-octanoyl-ACP + proton + Malonyl-[acyl-carrier protein] => 9-methyl-3-oxo-decanoyl-ACP + acyl carrier protein + Carbon dioxide  (cytosol)
   Genes: SA31_RS20575 and SA31_RS20555
   MetaNetX MNXR47563

12. 9-methyl-3-oxo-decanoyl-ACPNADP+ oxidoreductase, EC 1.1.1.100
   9-methyl-3-oxo-decanoyl-ACP + proton + Nicotinamide adenine dinucleotide phosphate - reduced <=> 9-methyl-3-hydroxy-decanoyl-ACP + Nicotinamide adenine dinucleotide phosphate  (cytosol)
   Genes: SA31_RS20565
   MetaNetX MNXR27667

13. 9-methyl-3-hydroxy-decanoyl-ACP hydro-lyase, EC 4.2.1.59
   9-methyl-3-hydroxy-decanoyl-ACP => 9-methyl-trans-dec-2-enoyl-ACP + Water  (cytosol)
   MetaNetX MNXR27668

14. 9-methyl-trans-dec-2-enoyl-ACPNAD+ oxidoreductase (A-specific), EC 1.3.1.9
   9-methyl-trans-dec-2-enoyl-ACP + proton + Nicotinamide adenine dinucleotide - reduced => 9-methyl-decanoyl-ACP + Nicotinamide adenine dinucleotide  (cytosol)
   Genes: SA31_RS17870
   MetaNetX MNXR27715

15. 9-methyl-decanoyl-ACPmalonyl-[acyl-carrier-protein] C-acyltransferase (decarboxylating), EC 2.3.1.41
   9-methyl-decanoyl-ACP + proton + Malonyl-[acyl-carrier protein] => 11-methyl-3-oxo-dodecanoyl-ACP + acyl carrier protein + Carbon dioxide  (cytosol)
   Genes: SA31_RS20575 and SA31_RS20555
   MetaNetX MNXR47564

16. 11-methyl-3-oxo-dodecanoyl-ACPNADP+ oxidoreductase, EC 1.1.1.100
   11-methyl-3-oxo-dodecanoyl-ACP + proton + Nicotinamide adenine dinucleotide phosphate - reduced <=> 11-methyl-3-hydroxy-dodecanoyl-ACP + Nicotinamide adenine dinucleotide phosphate  (cytosol)
   Genes: SA31_RS20565
   MetaNetX MNXR27671

17. 11-methyl-3-hydroxy-dodecanoyl-ACP hydro-lyase, EC 4.2.1.59
   11-methyl-3-hydroxy-dodecanoyl-ACP => 11-methyl-trans-dodec-2-enoyl-ACP + Water  (cytosol)
   MetaNetX MNXR27672

18. 11-methyl-trans-dodec-2-enoyl-ACPNAD+ oxidoreductase (A-specific), EC 1.3.1.9
   11-methyl-trans-dodec-2-enoyl-ACP + proton + Nicotinamide adenine dinucleotide - reduced => 11-methyl-dodecanoyl-ACP + Nicotinamide adenine dinucleotide  (cytosol)
   Genes: SA31_RS17870
   MetaNetX MNXR27716

19. 11-methyl-dodecanoyl-ACPmalonyl-[acyl-carrier-protein] C-acyltransferase (decarboxylating), EC 2.3.1.41
   11-methyl-dodecanoyl-ACP + proton + Malonyl-[acyl-carrier protein] => 13-methyl-3-oxo-tetra-decanoyl-ACP + acyl carrier protein + Carbon dioxide  (cytosol)
   Genes: SA31_RS20555 and SA31_RS20575
   MetaNetX MNXR47565

20. 13-methyl-3-oxo-tetra-decanoyl-ACPNADP+ oxidoreductase, EC 1.1.1.100
   13-methyl-3-oxo-tetra-decanoyl-ACP + proton + Nicotinamide adenine dinucleotide phosphate - reduced <=> 13-methyl-3-hydroxy-tetra-decanoyl-ACP + Nicotinamide adenine dinucleotide phosphate  (cytosol)
   Genes: SA31_RS20565
   MetaNetX MNXR27675

21. 13-methyl-3-hydroxy-tetra-decanoyl-ACP hydro-lyase, EC 4.2.1.59
   13-methyl-3-hydroxy-tetra-decanoyl-ACP => 13-methyl-trans-tetra-dec-2-enoyl-ACP + Water  (cytosol)
   MetaNetX MNXR27676

22. 13-methyl-trans-tetra-dec-2-enoyl-ACPNAD+ oxidoreductase (A-specific), EC 1.3.1.9
   13-methyl-trans-tetra-dec-2-enoyl-ACP + proton + Nicotinamide adenine dinucleotide - reduced => 13-methyl-tetra-decanoyl-ACP + Nicotinamide adenine dinucleotide  (cytosol)
   Genes: SA31_RS17870
   MetaNetX MNXR27717

23. 13-methyl-tetra-decanoyl-ACPmalonyl-[acyl-carrier-protein] C-acyltransferase (decarboxylating), EC 2.3.1.41
   13-methyl-tetra-decanoyl-ACP + proton + Malonyl-[acyl-carrier protein] => 15-methyl-3-oxo-hexa-decanoyl-ACP + acyl carrier protein + Carbon dioxide  (cytosol)
   Genes: SA31_RS20575 and SA31_RS20555
   MetaNetX MNXR47566

24. 15-methyl-3-oxo-hexa-decanoyl-ACPNADP+ oxidoreductase, EC 1.1.1.100
   15-methyl-3-oxo-hexa-decanoyl-ACP + proton + Nicotinamide adenine dinucleotide phosphate - reduced <=> 15-methyl-3-hydroxy-hexa-decanoyl-ACP + Nicotinamide adenine dinucleotide phosphate  (cytosol)
   Genes: SA31_RS20565
   MetaNetX MNXR27679

25. 15-methyl-3-hydroxy-hexa-decanoyl-ACP hydro-lyase, EC 4.2.1.59
   15-methyl-3-hydroxy-hexa-decanoyl-ACP => 15-methyl-trans-hexa-dec-2-enoyl-ACP + Water  (cytosol)
   MetaNetX MNXR27680

26. 15-methyl-trans-hexa-dec-2-enoyl-ACPNAD+ oxidoreductase (A-specific), EC 1.3.1.9
   15-methyl-trans-hexa-dec-2-enoyl-ACP + proton + Nicotinamide adenine dinucleotide - reduced => 15-methyl-hexa-decanoyl-ACP + Nicotinamide adenine dinucleotide  (cytosol)
   Genes: SA31_RS17870
   MetaNetX MNXR27718

27. 4-methyl-3-oxo-hexanoyl-ACPmalonyl-[acyl-carrier-protein] C-acyltransferase (decarboxylating), EC 2.3.1.41
   2-methylbutanoyl-ACP,2-methylbutyryl-ACP + proton + Malonyl-[acyl-carrier protein] => 4-methyl-3-oxo-hexanoyl-ACP + acyl carrier protein + Carbon dioxide  (cytosol)
   Genes: SA31_RS20575 and SA31_RS20555
   MetaNetX MNXR47554

28. 4-methyl-3-oxo-hexanoyl-ACPNADP+ oxidoreductase, EC 1.1.1.100
   4-methyl-3-oxo-hexanoyl-ACP + proton + Nicotinamide adenine dinucleotide phosphate - reduced <=> 4-methyl-3-hydroxy-hexanoyl-ACP + Nicotinamide adenine dinucleotide phosphate  (cytosol)
   Genes: SA31_RS20565
   MetaNetX MNXR27634

29. 4-methyl-3-hydroxy-hexanoyl-ACP hydro-lyase, EC 4.2.1.59
   4-methyl-3-hydroxy-hexanoyl-ACP => 4-methyl-trans-hex-2-enoyl-ACP + Water  (cytosol)
   MetaNetX MNXR27635

30. 4-methyl-trans-hex-2-enoyl-ACPNAD+ oxidoreductase (A-specific), EC 1.3.1.9
   4-methyl-trans-hex-2-enoyl-ACP + proton + Nicotinamide adenine dinucleotide - reduced => 4-methyl-hexanoyl-ACP + Nicotinamide adenine dinucleotide  (cytosol)
   Genes: SA31_RS17870
   MetaNetX MNXR27707

31. 4-methyl-hexanoyl-ACPmalonyl-[acyl-carrier-protein] C-acyltransferase (decarboxylating), EC 2.3.1.41
   4-methyl-hexanoyl-ACP + proton + Malonyl-[acyl-carrier protein] => 6-methyl-3-oxo-octanoyl-ACP + acyl carrier protein + Carbon dioxide  (cytosol)
   Genes: SA31_RS20575 and SA31_RS20555
   MetaNetX MNXR47555

32. 6-methyl-3-oxo-octanoyl-ACPNADP+ oxidoreductase, EC 1.1.1.100
   6-methyl-3-oxo-octanoyl-ACP + proton + Nicotinamide adenine dinucleotide phosphate - reduced <=> 6-methyl-3-hydroxy-octanoyl-ACP + Nicotinamide adenine dinucleotide phosphate  (cytosol)
   Genes: SA31_RS20565
   MetaNetX MNXR27638

33. 6-methyl-3-hydroxy-octanoyl-ACP hydro-lyase, EC 4.2.1.59
   6-methyl-3-hydroxy-octanoyl-ACP => 6-methyl-trans-oct-2-enoyl-ACP + Water  (cytosol)
   MetaNetX MNXR27639

34. 6-methyl-trans-oct-2-enoyl-ACPNAD+ oxidoreductase (A-specific), EC 1.3.1.9
   6-methyl-trans-oct-2-enoyl-ACP + proton + Nicotinamide adenine dinucleotide - reduced => 6-methyl-octanoyl-ACP + Nicotinamide adenine dinucleotide  (cytosol)
   Genes: SA31_RS17870
   MetaNetX MNXR27708

35. 6-methyl-octanoyl-ACPmalonyl-[acyl-carrier-protein] C-acyltransferase (decarboxylating), EC 2.3.1.41
   6-methyl-octanoyl-ACP + proton + Malonyl-[acyl-carrier protein] => 8-methyl-3-oxo-decanoyl-ACP + acyl carrier protein + Carbon dioxide  (cytosol)
   Genes: SA31_RS20555 and SA31_RS20575
   MetaNetX MNXR47556

36. 8-methyl-3-oxo-decanoyl-ACPNADP+ oxidoreductase, EC 1.1.1.100
   8-methyl-3-oxo-decanoyl-ACP + proton + Nicotinamide adenine dinucleotide phosphate - reduced <=> 8-methyl-3-hydroxy-decanoyl-ACP + Nicotinamide adenine dinucleotide phosphate  (cytosol)
   Genes: SA31_RS20565
   MetaNetX MNXR27642

37. 8-methyl-3-hydroxy-decanoyl-ACP hydro-lyase, EC 4.2.1.59
   8-methyl-3-hydroxy-decanoyl-ACP => 8-methyl-trans-dec-2-enoyl-ACP + Water  (cytosol)
   MetaNetX MNXR27643

38. 8-methyl-trans-dec-2-enoyl-ACPNAD+ oxidoreductase (A-specific), EC 1.3.1.9
   8-methyl-trans-dec-2-enoyl-ACP + proton + Nicotinamide adenine dinucleotide - reduced => 8-methyl-decanoyl-ACP + Nicotinamide adenine dinucleotide  (cytosol)
   Genes: SA31_RS17870
   MetaNetX MNXR27709

39. 8-methyl-decanoyl-ACPmalonyl-[acyl-carrier-protein] C-acyltransferase (decarboxylating), EC 2.3.1.41
   8-methyl-decanoyl-ACP + proton + Malonyl-[acyl-carrier protein] => 10-methyl-3-oxo-dodecanoyl-ACP + acyl carrier protein + Carbon dioxide  (cytosol)
   Genes: SA31_RS20575 and SA31_RS20555
   MetaNetX MNXR47557

40. 10-methyl-3-oxo-dodecanoyl-ACPNADP+ oxidoreductase, EC 1.1.1.100
   10-methyl-3-oxo-dodecanoyl-ACP + proton + Nicotinamide adenine dinucleotide phosphate - reduced <=> 10-methyl-3-hydroxy-dodecanoyl-ACP + Nicotinamide adenine dinucleotide phosphate  (cytosol)
   Genes: SA31_RS20565
   MetaNetX MNXR27646

41. 10-methyl-3-hydroxy-dodecanoyl-ACP hydro-lyase, EC 4.2.1.59
   10-methyl-3-hydroxy-dodecanoyl-ACP => 10-methyl-trans-dodec-2-enoyl-ACP + Water  (cytosol)
   MetaNetX MNXR27647

42. 10-methyl-trans-dodec-2-enoyl-ACPNAD+ oxidoreductase (A-specific), EC 1.3.1.9
   10-methyl-trans-dodec-2-enoyl-ACP + proton + Nicotinamide adenine dinucleotide - reduced => 10-methyl-dodecanoyl-ACP + Nicotinamide adenine dinucleotide  (cytosol)
   Genes: SA31_RS17870
   MetaNetX MNXR27710

43. 10-methyl-dodecanoyl-ACPmalonyl-[acyl-carrier-protein] C-acyltransferase (decarboxylating), EC 2.3.1.41
   10-methyl-dodecanoyl-ACP + proton + Malonyl-[acyl-carrier protein] => 12-methyl-3-oxo-tetra-decanoyl-ACP + acyl carrier protein + Carbon dioxide  (cytosol)
   Genes: SA31_RS20555 and SA31_RS20575
   MetaNetX MNXR47558

44. 12-methyl-3-oxo-tetra-decanoyl-ACPNADP+ oxidoreductase, EC 1.1.1.100
   12-methyl-3-oxo-tetra-decanoyl-ACP + proton + Nicotinamide adenine dinucleotide phosphate - reduced <=> 12-methyl-3-hydroxy-tetra-decanoyl-ACP + Nicotinamide adenine dinucleotide phosphate  (cytosol)
   Genes: SA31_RS20565
   MetaNetX MNXR27650

45. 12-methyl-3-hydroxy-tetra-decanoyl-ACP hydro-lyase, EC 4.2.1.59
   12-methyl-3-hydroxy-tetra-decanoyl-ACP => 12-methyl-trans-tetra-dec-2-enoyl-ACP + Water  (cytosol)
   MetaNetX MNXR27651

46. 12-methyl-trans-tetra-dec-2-enoyl-ACPNAD+ oxidoreductase (A-specific), EC 1.3.1.9
   12-methyl-trans-tetra-dec-2-enoyl-ACP + proton + Nicotinamide adenine dinucleotide - reduced => 12-methyl-tetra-decanoyl-ACP + Nicotinamide adenine dinucleotide  (cytosol)
   Genes: SA31_RS17870
   MetaNetX MNXR27711

47. 12-methyl-tetra-decanoyl-ACPmalonyl-[acyl-carrier-protein] C-acyltransferase (decarboxylating), EC 2.3.1.41
   12-methyl-tetra-decanoyl-ACP + proton + Malonyl-[acyl-carrier protein] => 14-methyl-3-oxo-hexa-decanoyl-ACP + acyl carrier protein + Carbon dioxide  (cytosol)
   Genes: SA31_RS20575 and SA31_RS20555
   MetaNetX MNXR47559

48. 14-methyl-3-oxo-hexa-decanoyl-ACPNADP+ oxidoreductase, EC 1.1.1.100
   14-methyl-3-oxo-hexa-decanoyl-ACP + proton + Nicotinamide adenine dinucleotide phosphate - reduced <=> 14-methyl-3-hydroxy-hexa-decanoyl-ACP + Nicotinamide adenine dinucleotide phosphate  (cytosol)
   Genes: SA31_RS20565
   MetaNetX MNXR27654

49. 14-methyl-3-hydroxy-hexa-decanoyl-ACP hydro-lyase, EC 4.2.1.59
   14-methyl-3-hydroxy-hexa-decanoyl-ACP => 14-methyl-trans-hexa-dec-2-enoyl-ACP + Water  (cytosol)
   MetaNetX MNXR27655

50. 14-methyl-trans-hexa-dec-2-enoyl-ACPNAD+ oxidoreductase (A-specific), EC 1.3.1.9
   14-methyl-trans-hexa-dec-2-enoyl-ACP + proton + Nicotinamide adenine dinucleotide - reduced => 14-methyl-hexa-decanoyl-ACP + Nicotinamide adenine dinucleotide  (cytosol)
   Genes: SA31_RS17870
   MetaNetX MNXR27712

51. 10-methyl-trans-undec-2-enoyl-ACPNAD+ oxidoreductase (A-specific), EC 1.3.1.9
   10-methyl-trans-undec-2-enoyl-ACP + proton + Nicotinamide adenine dinucleotide - reduced => 10-methyl-undecanoyl-ACP + Nicotinamide adenine dinucleotide  (cytosol)
   Genes: SA31_RS17870
   MetaNetX MNXR27722

52. 10-methyl-undecanoyl-ACPmalonyl-[acyl-carrier-protein] C-acyltransferase (decarboxylating), EC 2.3.1.41
   10-methyl-undecanoyl-ACP + proton + Malonyl-[acyl-carrier protein] => 12-methyl-3-oxo-tridecanoyl-ACP + acyl carrier protein + Carbon dioxide  (cytosol)
   Genes: SA31_RS20575 and SA31_RS20555
   MetaNetX MNXR47572

53. 12-methyl-3-oxo-tridecanoyl-ACPNADP+ oxidoreductase, EC 1.1.1.100
   12-methyl-3-oxo-tridecanoyl-ACP + proton + Nicotinamide adenine dinucleotide phosphate - reduced <=> 12-methyl-3-hydroxy-tridecanoyl-ACP + Nicotinamide adenine dinucleotide phosphate  (cytosol)
   Genes: SA31_RS20565
   MetaNetX MNXR27700

54. 12-methyl-trans-tridec-2-enoyl-ACPNAD+ oxidoreductase (A-specific), EC 1.3.1.9
   12-methyl-trans-tridec-2-enoyl-ACP + proton + Nicotinamide adenine dinucleotide - reduced => 12-methyl-tridecanoyl-ACP + Nicotinamide adenine dinucleotide  (cytosol)
   Genes: SA31_RS17870
   MetaNetX MNXR27723

55. 12-methyl-tridecanoyl-ACPmalonyl-[acyl-carrier-protein] C-acyltransferase (decarboxylating), EC 2.3.1.41
   12-methyl-tridecanoyl-ACP + proton + Malonyl-[acyl-carrier protein] => 14-methyl-3-oxo-pentadecanoyl-ACP + acyl carrier protein + Carbon dioxide  (cytosol)
   Genes: SA31_RS20555 and SA31_RS20575
   MetaNetX MNXR47573

56. 14-methyl-3-oxo-pentadecanoyl-ACPNADP+ oxidoreductase, EC 1.1.1.100
   14-methyl-3-oxo-pentadecanoyl-ACP + proton + Nicotinamide adenine dinucleotide phosphate - reduced <=> 14-methyl-3-hydroxy-pentadecanoyl-ACP + Nicotinamide adenine dinucleotide phosphate  (cytosol)
   Genes: SA31_RS20565
   MetaNetX MNXR27704

57. 14-methyl-trans-pentadec-2-enoyl-ACPNAD+ oxidoreductase (A-specific), EC 1.3.1.9
   14-methyl-trans-pentadec-2-enoyl-ACP + proton + Nicotinamide adenine dinucleotide - reduced => 14-methyl-pentadecanoyl-ACP + Nicotinamide adenine dinucleotide  (cytosol)
   Genes: SA31_RS17870
   MetaNetX MNXR27724

58. 4-methyl-trans-pent-2-enoyl-ACPNAD+ oxidoreductase (A-specific), EC 1.3.1.9
   4-methyl-trans-pent-2-enoyl-ACP + proton + Nicotinamide adenine dinucleotide - reduced => 4-methyl-pentanoyl-ACP + Nicotinamide adenine dinucleotide  (cytosol)
   Genes: SA31_RS17870
   MetaNetX MNXR27719

59. 4-methyl-pentanoyl-ACPmalonyl-[acyl-carrier-protein] C-acyltransferase (decarboxylating), EC 2.3.1.41
   4-methyl-pentanoyl-ACP + proton + Malonyl-[acyl-carrier protein] => 6-methyl-3-oxo-heptanoyl-ACP + acyl carrier protein + Carbon dioxide  (cytosol)
   Genes: SA31_RS20575 and SA31_RS20555
   MetaNetX MNXR47569

60. 6-methyl-3-oxo-heptanoyl-ACPNADP+ oxidoreductase, EC 1.1.1.100
   6-methyl-3-oxo-heptanoyl-ACP + proton + Nicotinamide adenine dinucleotide phosphate - reduced <=> 6-methyl-3-hydroxy-heptanoyl-ACP + Nicotinamide adenine dinucleotide phosphate  (cytosol)
   Genes: SA31_RS20565
   MetaNetX MNXR27688

61. 6-methyl-trans-hept-2-enoyl-ACPNAD+ oxidoreductase (A-specific), EC 1.3.1.9
   6-methyl-trans-hept-2-enoyl-ACP + proton + Nicotinamide adenine dinucleotide - reduced => 6-methyl-heptanoyl-ACP + Nicotinamide adenine dinucleotide  (cytosol)
   Genes: SA31_RS17870
   MetaNetX MNXR27720

62. 6-methyl-heptanoyl-ACPmalonyl-[acyl-carrier-protein] C-acyltransferase (decarboxylating), EC 2.3.1.41
   6-methyl-heptanoyl-ACP + proton + Malonyl-[acyl-carrier protein] => 8-methyl-3-oxo-nonanoyl-ACP + acyl carrier protein + Carbon dioxide  (cytosol)
   Genes: SA31_RS20555 and SA31_RS20575
   MetaNetX MNXR47570

63. 8-methyl-3-oxo-nonanoyl-ACPNADP+ oxidoreductase, EC 1.1.1.100
   8-methyl-3-oxo-nonanoyl-ACP + proton + Nicotinamide adenine dinucleotide phosphate - reduced <=> 8-methyl-3-hydroxy-nonanoyl-ACP + Nicotinamide adenine dinucleotide phosphate  (cytosol)
   Genes: SA31_RS20565
   MetaNetX MNXR27692

64. 8-methyl-trans-non-2-enoyl-ACPNAD+ oxidoreductase (A-specific), EC 1.3.1.9
   8-methyl-trans-non-2-enoyl-ACP + proton + Nicotinamide adenine dinucleotide - reduced => 8-methyl-nonanoyl-ACP + Nicotinamide adenine dinucleotide  (cytosol)
   Genes: SA31_RS17870
   MetaNetX MNXR27721

65. 8-methyl-nonanoyl-ACPmalonyl-[acyl-carrier-protein] C-acyltransferase (decarboxylating), EC 2.3.1.41
   8-methyl-nonanoyl-ACP + proton + Malonyl-[acyl-carrier protein] => 10-methyl-3-oxo-undecanoyl-ACP + acyl carrier protein + Carbon dioxide  (cytosol)
   Genes: SA31_RS20555 and SA31_RS20575
   MetaNetX MNXR47571

66. 10-methyl-3-oxo-undecanoyl-ACPNADP+ oxidoreductase, EC 1.1.1.100
   10-methyl-3-oxo-undecanoyl-ACP + proton + Nicotinamide adenine dinucleotide phosphate - reduced <=> 10-methyl-3-hydroxy-undecanoyl-ACP + Nicotinamide adenine dinucleotide phosphate  (cytosol)
   Genes: SA31_RS20565
   MetaNetX MNXR27696

67. 3-hydroxyacyl-CoA dehydratase (3-hydroxyisobutyryl-CoA), EC 4.2.1.17
   2-Methylprop-2-enoyl-CoA + Water => (S)-3-Hydroxyisobutyryl-CoA  (cytosol)
   Genes: SA31_RS07635 or SA31_RS25370
   MetaNetX MNXR32870

68. 2-Methylprop-2-enoyl-CoA (2-Methylbut-2-enoyl-CoA), EC 4.2.1.17
   2-methylcrotonoyl-CoA(4-) + Water <=> (2S,3S)-3-hydroxy-2-methylbutanoyl-CoA(4-)  (cytosol)
   Genes: SA31_RS07635 or SA31_RS25370
   MetaNetX MNXR1873

69. 3-hydroxyacyl-CoA dehydrogenase (2-Methylacetoacetyl-CoA), EC 1.1.1.35
   (2S,3S)-3-hydroxy-2-methylbutanoyl-CoA(4-) + Nicotinamide adenine dinucleotide <=> 2-methylacetoacetyl-CoA(4-) + proton + Nicotinamide adenine dinucleotide - reduced  (cytosol)
   Genes: (unknown gene and (SA31_RS25370 or SA31_RS07635)) or (SA31_RS07635 or SA31_RS25370)
   MetaNetX MNXR2909

70. Fatty-Acid- Coenzyme A Ligase (Tetradecanoate), EC 6.2.1.3
   ATP + Coenzyme A + tetradecanoate (n-C14:0) => AMP + Diphosphate + Tetradecanoyl-CoA (n-C14:0CoA)  (cytosol)
   Genes: SA31_RS17305 or WP_001532413.1

71. C160 Fatty Acid Activation, EC 6.2.1.3
   ATP + Coenzyme A + Hexadecanoate (n-C16:0) => AMP + Palmitoyl-CoA (n-C16:0CoA) + Diphosphate  (cytosol)
   Genes: WP_001532413.1 or SA31_RS17305

72. Fatty-Acid- Coenzyme A Ligase (Hexadecenoate)
   ATP + Coenzyme A + Hexadecenoate (n-C16:1) <=> AMP + Hexadecenoyl-CoA (n-C16:1CoA) + Diphosphate  (cytosol)
   Genes: SA31_RS17305 or WP_001532413.1
   MetaNetX MNXR99156

73. C180 Fatty Acid Activation, EC 6.2.1.3
   ATP + Coenzyme A + octadecanoate (n-C18:0) => AMP + Diphosphate + Stearoyl-CoA (n-C18:0CoA)  (cytosol)
   Genes: WP_001532413.1 or SA31_RS17305

74. C181 Fatty Acid Activation, EC 6.2.1.3
   ATP + Coenzyme A + octadecenoate (n-C18:1) => AMP + Octadecenoyl-CoA (n-C18:1CoA) + Diphosphate  (cytosol)
   Genes: WP_001532413.1 or SA31_RS17305

75. fatty-acid--CoA ligase (ANTEISO15), EC 6.2.1.3
   ATP + Coenzyme A + Fatty acid (Anteiso-C15:0) <=> fa4coa,Anteiso-C15:0 CoA Anteisopentadecanoyl-CoA + AMP + Diphosphate  (cytosol)
   Genes: SA31_RS17305 or WP_001532413.1
   MetaNetX MNXR27602

76. fatty-acid--CoA ligase (ANTEISO17), EC 6.2.1.3
   ATP + Coenzyme A + Fatty acid (Anteiso-C17:0) <=> fa12coa,Anteiso-C17:0 CoA Anteisoheptadecanoyl-CoA + AMP + Diphosphate  (cytosol)
   Genes: WP_001532413.1 or SA31_RS17305
   MetaNetX MNXR27605

77. fatty-acid--CoA ligase (ISO14), EC 6.2.1.3
   ATP + Coenzyme A + Fatty acid (Iso-C14:0) <=> AMP + fa1coa,Iso-C14:0 CoA Isotetradecanoyl-CoA + Diphosphate  (cytosol)
   Genes: WP_001532413.1 or SA31_RS17305
   MetaNetX MNXR27601

78. fatty-acid--CoA ligase (ISO15), EC 6.2.1.3
   ATP + Coenzyme A + Fatty acid (Iso-C15:0) <=> AMP + fa3coa,Iso-C15:0 CoA Isopentadecanoyl-CoA + Diphosphate  (cytosol)
   Genes: WP_001532413.1 or SA31_RS17305
   MetaNetX MNXR27603

79. fatty-acid--CoA ligase (ISO16), EC 6.2.1.3
   ATP + Coenzyme A + Fatty acid (iso-C16:0) <=> AMP + fa6coa,Iso-C16:0 CoA Isohexadecanoyl-CoA + Diphosphate  (cytosol)
   Genes: WP_001532413.1 or SA31_RS17305
   MetaNetX MNXR27604

80. fatty-acid--CoA ligase (ISO17), EC 6.2.1.3
   ATP + Coenzyme A + Fatty acid (Iso-C17:0) <=> AMP + fa11coa, Iso-C17:0 CoA Isoheptadecanoyl-CoA + Diphosphate  (cytosol)
   Genes: WP_001532413.1 or SA31_RS17305
   MetaNetX MNXR27606

81. 3-hydroxyacyl-CoA dehydrogenase (acetoacetyl-CoA), EC 1.1.1.35
   Acetoacetyl-CoA + proton + Nicotinamide adenine dinucleotide - reduced <=> (S)-3-hydroxybutanoyl-CoA(4-) + Nicotinamide adenine dinucleotide  (cytosol)
   Genes: (unknown gene and (SA31_RS25370 or SA31_RS07635)) or (SA31_RS07635 or SA31_RS25370)
   MetaNetX MNXR2899

82. 3-hydroxyacyl-CoA dehydratase (3-hydroxybutanoyl-CoA), EC 4.2.1.17
   (S)-3-hydroxybutanoyl-CoA(4-) <=> crotonoyl-CoA(4-) + Water  (cytosol)
   Genes: SA31_RS07635 or SA31_RS25370
   MetaNetX MNXR1863

83. 3-hydroxyacyl-CoA dehydrogenase (3-oxohexanoyl-CoA), EC 1.1.1.35
   3-Oxohexanoyl-CoA + proton + Nicotinamide adenine dinucleotide - reduced <=> (S)-3-Hydroxyhexanoyl-CoA + Nicotinamide adenine dinucleotide  (cytosol)
   Genes: ((SA31_RS07635 or SA31_RS25370) and unknown gene) or (SA31_RS25370 or SA31_RS07635)
   MetaNetX MNXR2901

84. 3-hydroxyacyl-CoA dehydrogenase (3-oxooctanoyl-CoA), EC 1.1.1.35
   3-Oxooctanoyl-CoA + proton + Nicotinamide adenine dinucleotide - reduced <=> (S)-3-Hydroxyoctanoyl-CoA + Nicotinamide adenine dinucleotide  (cytosol)
   Genes: (unknown gene and (SA31_RS25370 or SA31_RS07635)) or (SA31_RS07635 or SA31_RS25370)
   MetaNetX MNXR2902

85. 3-hydroxyacyl-CoA dehydratase (3-hydroxyoctanoyl-CoA), EC 4.2.1.17
   (S)-3-Hydroxyoctanoyl-CoA <=> Water + trans-Oct-2-enoyl-CoA  (cytosol)
   Genes: SA31_RS07635 or SA31_RS25370
   MetaNetX MNXR1867

86. 3-hydroxyacyl-CoA dehydrogenase (3-oxodecanoyl-CoA), EC 1.1.1.35
   3-Oxodecanoyl-CoA + proton + Nicotinamide adenine dinucleotide - reduced <=> (S)-3-Hydroxydecanoyl-CoA + Nicotinamide adenine dinucleotide  (cytosol)
   Genes: ((SA31_RS07635 or SA31_RS25370) and unknown gene) or (SA31_RS25370 or SA31_RS07635)
   MetaNetX MNXR2903

87. 3-hydroxyacyl-CoA dehydratase (3-hydroxydecanoyl-CoA), EC 4.2.1.17
   (S)-3-Hydroxydecanoyl-CoA <=> trans-Dec-2-enoyl-CoA + Water  (cytosol)
   Genes: SA31_RS07635 or SA31_RS25370
   MetaNetX MNXR1868

88. 3-hydroxyacyl-CoA dehydrogenase (3-oxododecanoyl-CoA), EC 1.1.1.35
   3-Oxododecanoyl-CoA + proton + Nicotinamide adenine dinucleotide - reduced <=> (S)-3-Hydroxydodecanoyl-CoA + Nicotinamide adenine dinucleotide  (cytosol)
   Genes: (unknown gene and (SA31_RS07635 or SA31_RS25370)) or (SA31_RS07635 or SA31_RS25370)
   MetaNetX MNXR2904

89. 3-hydroxyacyl-CoA dehydratase (3-hydroxydodecanoyl-CoA), EC 4.2.1.17
   (S)-3-Hydroxydodecanoyl-CoA <=> trans-Dodec-2-enoyl-CoA + Water  (cytosol)
   Genes: SA31_RS07635 or SA31_RS25370
   MetaNetX MNXR1869

90. 3-hydroxyacyl-CoA dehydrogenase (3-oxotetradecanoyl-CoA), EC 1.1.1.35
   3-Oxotetradecanoyl-CoA + proton + Nicotinamide adenine dinucleotide - reduced <=> (S)-3-Hydroxytetradecanoyl-CoA + Nicotinamide adenine dinucleotide  (cytosol)
   Genes: ((SA31_RS25370 or SA31_RS07635) and unknown gene) or (SA31_RS25370 or SA31_RS07635)
   MetaNetX MNXR2905

91. 3-hydroxyacyl-CoA dehydratase (3-hydroxytetradecanoyl-CoA), EC 4.2.1.17
   (S)-3-Hydroxytetradecanoyl-CoA <=> Water + trans-Tetradec-2-enoyl-CoA  (cytosol)
   Genes: SA31_RS25370 or SA31_RS07635
   MetaNetX MNXR1870

92. 3-hydroxyacyl-CoA dehydrogenase (3-oxohexadecanoyl-CoA), EC 1.1.1.35
   3-oxopalmitoyl-CoA(4-) + proton + Nicotinamide adenine dinucleotide - reduced <=> (S)-3-Hydroxyhexadecanoyl-CoA + Nicotinamide adenine dinucleotide  (cytosol)
   Genes: (unknown gene and (SA31_RS25370 or SA31_RS07635)) or (SA31_RS07635 or SA31_RS25370)
   MetaNetX MNXR2906

93. 3-hydroxyacyl-CoA dehydratase (3-hydroxyhexadecanoyl-CoA), EC 4.2.1.17
   (S)-3-Hydroxyhexadecanoyl-CoA <=> Water + trans-Hexadec-2-enoyl-CoA  (cytosol)
   Genes: SA31_RS25370 or SA31_RS07635
   MetaNetX MNXR1871

94. 3-hydroxyadipyl-CoA dehydrogenase (NADH), EC 1.1.1.35
   (3S)-3-Hydroxyadipyl-CoA + Nicotinamide adenine dinucleotide => proton + Nicotinamide adenine dinucleotide - reduced + 3-Oxoadipyl-CoA  (cytosol)
   Genes: (unknown gene and (SA31_RS25370 or SA31_RS07635)) or (SA31_RS07635 or SA31_RS25370)
   MetaNetX MNXR60328

95. beta-ketoacyl-ACP synthase, EC 2.3.1.41
   Acetyl-ACP + proton + Malonyl-[acyl-carrier protein] => acyl carrier protein + Acetoacetyl-ACP + Carbon dioxide  (cytosol)
   Genes: (SA31_RS20555 and SA31_RS20575) or SA31_RS07585
   MetaNetX MNXR83172

96. 3-oxoacyl-[acyl-carrier-protein] reductase (n-C4:0), EC 1.1.1.100
   Acetoacetyl-ACP + proton + Nicotinamide adenine dinucleotide phosphate - reduced <=> (3R)-3-Hydroxyacyl-[acyl-carrier protein] + Nicotinamide adenine dinucleotide phosphate  (cytosol)
   Genes: SA31_RS20565
   MetaNetX MNXR74285

97. 3-hydroxyacyl-[acyl-carrier-protein] dehydratase (n-C4:0), EC 4.2.1.59
   (3R)-3-Hydroxyacyl-[acyl-carrier protein] => But-2-enoyl-[acyl-carrier protein] + Water  (cytosol)
   MetaNetX MNXR71008

98. enoyl-[acyl-carrier-protein] reductase (NADH) (n-C4:0), EC 1.3.1.9
   But-2-enoyl-[acyl-carrier protein] + proton + Nicotinamide adenine dinucleotide - reduced => Butyryl-ACP (n-C4:0ACP) + Nicotinamide adenine dinucleotide  (cytosol)
   Genes: SA31_RS17870

99. 3-oxoacyl-[acyl-carrier-protein] synthase (n-C6:0), EC 2.3.1.41
   Butyryl-ACP (n-C4:0ACP) + proton + Malonyl-[acyl-carrier protein] => 3-Oxohexanoyl-[acyl-carrier protein] + acyl carrier protein + Carbon dioxide  (cytosol)
   Genes: (SA31_RS20575 and SA31_RS20555) or SA31_RS07585
   MetaNetX MNXR81385

100. 3-oxoacyl-[acyl-carrier-protein] reductase (n-C6:0), EC 1.1.1.100
   3-Oxohexanoyl-[acyl-carrier protein] + proton + Nicotinamide adenine dinucleotide phosphate - reduced <=> (R)-3-Hydroxyhexanoyl-[acyl-carrier protein] + Nicotinamide adenine dinucleotide phosphate  (cytosol)
   Genes: SA31_RS20565
   MetaNetX MNXR68190

101. 3-hydroxyacyl-[acyl-carrier-protein] dehydratase (n-C6:0), EC 4.2.1.59
   (R)-3-Hydroxyhexanoyl-[acyl-carrier protein] => Water + trans-Hex-2-enoyl-[acyl-carrier protein]  (cytosol)
   MetaNetX MNXR68177

102. enoyl-[acyl-carrier-protein] reductase (NADH) (n-C6:0), EC 1.3.1.9
   proton + Nicotinamide adenine dinucleotide - reduced + trans-Hex-2-enoyl-[acyl-carrier protein] => Hexanoyl-ACP (n-C6:0ACP) + Nicotinamide adenine dinucleotide  (cytosol)
   Genes: SA31_RS17870
   MetaNetX MNXR68780

103. 3-oxoacyl-[acyl-carrier-protein] synthase (n-C8:0), EC 2.3.1.41
   proton + Hexanoyl-ACP (n-C6:0ACP) + Malonyl-[acyl-carrier protein] => 3-Oxooctanoyl-[acyl-carrier protein] + acyl carrier protein + Carbon dioxide  (cytosol)
   Genes: (SA31_RS20575 and SA31_RS20555) or SA31_RS07585
   MetaNetX MNXR81386

104. 3-oxoacyl-[acyl-carrier-protein] reductase (n-C8:0), EC 1.1.1.100
   3-Oxooctanoyl-[acyl-carrier protein] + proton + Nicotinamide adenine dinucleotide phosphate - reduced <=> (R)-3-Hydroxyoctanoyl-[acyl-carrier protein] + Nicotinamide adenine dinucleotide phosphate  (cytosol)
   Genes: SA31_RS20565
   MetaNetX MNXR68191

105. 3-hydroxyacyl-[acyl-carrier-protein] dehydratase (n-C8:0), EC 4.2.1.59
   (R)-3-Hydroxyoctanoyl-[acyl-carrier protein] => Water + trans-Oct-2-enoyl-[acyl-carrier protein]  (cytosol)
   MetaNetX MNXR68178

106. enoyl-[acyl-carrier-protein] reductase (NADH) (n-C8:0), EC 1.3.1.9
   proton + Nicotinamide adenine dinucleotide - reduced + trans-Oct-2-enoyl-[acyl-carrier protein] => Nicotinamide adenine dinucleotide + Octanoyl-ACP (n-C8:0ACP)  (cytosol)
   Genes: SA31_RS17870
   MetaNetX MNXR68782

107. 3-oxoacyl-[acyl-carrier-protein] synthase (n-C10:0), EC 2.3.1.41
   proton + Malonyl-[acyl-carrier protein] + Octanoyl-ACP (n-C8:0ACP) => 3-Oxodecanoyl-[acyl-carrier protein] + acyl carrier protein + Carbon dioxide  (cytosol)
   Genes: (SA31_RS20555 and SA31_RS20575) or SA31_RS07585
   MetaNetX MNXR81380

108. 3-oxoacyl-[acyl-carrier-protein] reductase (n-C10:0), EC 1.1.1.100
   3-Oxodecanoyl-[acyl-carrier protein] + proton + Nicotinamide adenine dinucleotide phosphate - reduced <=> (R)-3-Hydroxydecanoyl-[acyl-carrier protein] + Nicotinamide adenine dinucleotide phosphate  (cytosol)
   Genes: SA31_RS20565
   MetaNetX MNXR68183

109. 3-hydroxyacyl-[acyl-carrier-protein] dehydratase (n-C10:0), EC 4.2.1.59
   (R)-3-Hydroxydecanoyl-[acyl-carrier protein] => Water + trans-Dec-2-enoyl-[acyl-carrier protein]  (cytosol)
   MetaNetX MNXR68167

110. enoyl-[acyl-carrier-protein] reductase (NADH) (n-C10:0), EC 1.3.1.9
   proton + Nicotinamide adenine dinucleotide - reduced + trans-Dec-2-enoyl-[acyl-carrier protein] => Decanoyl-ACP (n-C10:0ACP) + Nicotinamide adenine dinucleotide  (cytosol)
   Genes: SA31_RS17870
   MetaNetX MNXR68768

111. 3-oxoacyl-[acyl-carrier-protein] synthase (n-C12:0), EC 2.3.1.41
   Decanoyl-ACP (n-C10:0ACP) + proton + Malonyl-[acyl-carrier protein] => 3-Oxododecanoyl-[acyl-carrier protein] + acyl carrier protein + Carbon dioxide  (cytosol)
   Genes: (SA31_RS20575 and SA31_RS20555) or SA31_RS07585
   MetaNetX MNXR81381

112. 3-oxoacyl-[acyl-carrier-protein] reductase (n-C12:0), EC 1.1.1.100
   3-Oxododecanoyl-[acyl-carrier protein] + proton + Nicotinamide adenine dinucleotide phosphate - reduced <=> (R)-3-Hydroxydodecanoyl-[acyl-carrier protein] + Nicotinamide adenine dinucleotide phosphate  (cytosol)
   Genes: SA31_RS20565
   MetaNetX MNXR68184

113. 3-hydroxyacyl-[acyl-carrier-protein] dehydratase (n-C12:0), EC 4.2.1.59
   (R)-3-Hydroxydodecanoyl-[acyl-carrier protein] => Water + trans-Dodec-2-enoyl-[acyl-carrier protein]  (cytosol)
   MetaNetX MNXR68168

114. enoyl-[acyl-carrier-protein] reductase (NADH) (n-C12:0), EC 1.3.1.9
   proton + Nicotinamide adenine dinucleotide - reduced + trans-Dodec-2-enoyl-[acyl-carrier protein] => Dodecanoyl-ACP (n-C12:0ACP) + Nicotinamide adenine dinucleotide  (cytosol)
   Genes: SA31_RS17870
   MetaNetX MNXR68770

115. 3-oxoacyl-[acyl-carrier-protein] synthase (n-C14:0), EC 2.3.1.41
   Dodecanoyl-ACP (n-C12:0ACP) + proton + Malonyl-[acyl-carrier protein] => 3-Oxotetradecanoyl-[acyl-carrier protein] + acyl carrier protein + Carbon dioxide  (cytosol)
   Genes: (SA31_RS20575 and SA31_RS20555) or SA31_RS07585
   MetaNetX MNXR81382

116. 3-oxoacyl-[acyl-carrier-protein] reductase (n-C14:0), EC 1.1.1.100
   3-Oxotetradecanoyl-[acyl-carrier protein] + proton + Nicotinamide adenine dinucleotide phosphate - reduced <=> (R)-3-Hydroxytetradecanoyl-[acyl-carrier protein] + Nicotinamide adenine dinucleotide phosphate  (cytosol)
   Genes: SA31_RS20565
   MetaNetX MNXR68185

117. 3-hydroxyacyl-[acyl-carrier-protein] dehydratase (n-C14:0), EC 4.2.1.59
   (R)-3-Hydroxytetradecanoyl-[acyl-carrier protein] => Water + trans-Tetradec-2-enoyl-[acyl-carrier protein]  (cytosol)
   MetaNetX MNXR68170

118. enoyl-[acyl-carrier-protein] reductase (NADH) (n-C14:0), EC 1.3.1.9
   proton + Nicotinamide adenine dinucleotide - reduced + trans-Tetradec-2-enoyl-[acyl-carrier protein] => Myristoyl-ACP (n-C14:0ACP) + Nicotinamide adenine dinucleotide  (cytosol)
   Genes: SA31_RS17870
   MetaNetX MNXR68773

119. 3-oxoacyl-[acyl-carrier-protein] synthase (n-C16:0), EC 2.3.1.41
   proton + Malonyl-[acyl-carrier protein] + Myristoyl-ACP (n-C14:0ACP) => 3-Oxohexadecanoyl-[acyl-carrier protein] + acyl carrier protein + Carbon dioxide  (cytosol)
   Genes: (SA31_RS20575 and SA31_RS20555) or SA31_RS07585
   MetaNetX MNXR81383

120. 3-oxoacyl-[acyl-carrier-protein] reductase (n-C16:0), EC 1.1.1.100
   3-Oxohexadecanoyl-[acyl-carrier protein] + proton + Nicotinamide adenine dinucleotide phosphate - reduced <=> R-3-hydroxypalmitoyl-[acyl-carrier protein] + Nicotinamide adenine dinucleotide phosphate  (cytosol)
   Genes: SA31_RS20565
   MetaNetX MNXR68186

121. 3-hydroxyacyl-[acyl-carrier-protein] dehydratase (n-C16:0), EC 4.2.1.59
   R-3-hydroxypalmitoyl-[acyl-carrier protein] => Water + trans-Hexadec-2-enoyl-[acyl-carrier protein]  (cytosol)
   MetaNetX MNXR68172

122. enoyl-[acyl-carrier-protein] reductase (NADH) (n-C16:0), EC 1.3.1.9
   proton + Nicotinamide adenine dinucleotide - reduced + trans-Hexadec-2-enoyl-[acyl-carrier protein] => Nicotinamide adenine dinucleotide + Palmitoyl-ACP (n-C16:0ACP)  (cytosol)
   Genes: SA31_RS17870
   MetaNetX MNXR74372

123. 3-oxoacyl-[acyl-carrier-protein] synthase (n-C18:0), EC 2.3.1.41
   proton + Malonyl-[acyl-carrier protein] + Palmitoyl-ACP (n-C16:0ACP) => 3-Oxooctadecanoyl-[acyl-carrier protein] + acyl carrier protein + Carbon dioxide  (cytosol)
   Genes: SA31_RS20555 and SA31_RS20575
   MetaNetX MNXR79893

124. 3-oxoacyl-[acyl-carrier-protein] reductase (n-C18:0), EC 1.1.1.100
   3-Oxooctadecanoyl-[acyl-carrier protein] + proton + Nicotinamide adenine dinucleotide phosphate - reduced <=> (R)-3-Hydroxyoctadecanoyl-[acyl-carrier protein] + Nicotinamide adenine dinucleotide phosphate  (cytosol)
   Genes: SA31_RS20565
   MetaNetX MNXR27735

125. 3-hydroxyacyl-[acyl-carrier-protein] dehydratase (n-C18:0), EC 4.2.1.59
   (R)-3-Hydroxyoctadecanoyl-[acyl-carrier protein] => Water + trans-octadec-2-enoyl-[acyl-carrier protein]  (cytosol)
   MetaNetX MNXR27736

126. enoyl-[acyl-carrier-protein] reductase (NADH) (n-C18:0), EC 1.3.1.9
   proton + Nicotinamide adenine dinucleotide - reduced + trans-octadec-2-enoyl-[acyl-carrier protein] => Nicotinamide adenine dinucleotide + Octadecanoyl-ACP (n-C18:0ACP)  (cytosol)
   Genes: SA31_RS17870
   MetaNetX MNXR27738

127. Palmitoyl Coenzyme A Hydrolase
   docosanoylcoa + Water <=> Coenzyme A + Behenic acid + proton  (cytosol)
   Genes: SA31_RS21050 or WP_000425488.1
   MetaNetX MNXR103463

128. Palmitoyl Coenzyme A Hydrolase, EC 3.1.2.2
   Water + tetracosanoyl-CoA (n-C24:0CoA) <=> Coenzyme A + proton + lignocerate  (cytosol)
   Genes: SA31_RS21050 or WP_000425488.1

129. RE3237
   Water + nervonyl coenzyme A <=> Coenzyme A + proton + nervonate  (cytosol)
   Genes: WP_000425488.1 or SA31_RS21050
   MetaNetX MNXR103843

130. RE3238
   11-cis-eicosenoyl-CoA + Water <=> Eicosenoic acid + Coenzyme A + proton  (cytosol)
   Genes: SA31_RS21050 or WP_000425488.1
   MetaNetX MNXR103844

131. RE3239
   cis-13-docosenoyl-CoA + Water <=> Coenzyme A + docosenoic acid (C22:1) + proton  (cytosol)
   Genes: WP_000425488.1 or SA31_RS21050
   MetaNetX MNXR103845

Genes: SA31_RS20565, SA31_RS20555, SA31_RS20575, SA31_RS07585, SA31_RS17870, SA31_RS07635, SA31_RS25370, SA31_RS17305, WP_001532413.1, SA31_RS21050, WP_000425488.1

Subsystem: Fatty acid synthesis